Cardiolipin Biosynthesis CL(18:2(9Z,12Z)/20:5(5Z,8Z,11Z,14Z,17Z)/20:2(11Z,14Z)/20:5(5Z,8Z,11Z,14Z,17Z)) (SMP0218407)

Organism: Homo sapiens
Category: Metabolite Pathway / Metabolic

Description
Cardiolipin (CL) is an important component of the inner mitochondrial membrane where it constitutes about 20% of the total lipid composition. It is essential for the optimal function of numerous enzymes that are involved in mitochondrial energy metabolism (Wikipedia). Cardiolipin biosynthesis occurs mainly in the mitochondria, but there also exists an alternative synthesis route for CDP-diacylglycerol that takes place in the endoplasmic reticulum. This second route may supplement this pathway. All membrane-localized enzymes are coloured dark green in the image. First, dihydroxyacetone phosphate (or glycerone phosphate) from glycolysis is used by the cytosolic enzyme glycerol-3-phosphate dehydrogenase [NAD(+)] to synthesize sn-glycerol 3-phosphate. Second, the mitochondrial outer membrane enzyme glycerol-3-phosphate acyltransferase esterifies an acyl-group to the sn-1 position of sn-glycerol 3-phosphate to form 1-acyl-sn-glycerol 3-phosphate (lysophosphatidic acid or LPA). Third, the enzyme 1-acyl-sn-glycerol-3-phosphate acyltransferase converts LPA into phosphatidic acid (PA or 1,2-diacyl-sn-glycerol 3-phosphate) by esterifying an acyl-group to the sn-2 position of the glycerol backbone. PA is then transferred to the inner mitochondrial membrane to continue cardiolipin synthesis. Fourth, magnesium-dependent phosphatidate cytidylyltransferase catalyzes the conversion of PA into CDP-diacylglycerol. Fifth, CDP-diacylglycerol--glycerol-3-phosphate 3-phosphatidyltransferase synthesizes phosphatidylglycerophosphate (PGP). Sixth, phosphatidylglycerophosphatase and protein-tyrosine phosphatase dephosphorylates PGP to form phosphatidylglycerol (PG). Last, cardiolipin synthase catalyzes the synthesis of cardiolipin by transferring a phosphatidyl group from a second CDP-diacylglycerol to PG. It requires a divalent metal cation cofactor.

References
PMID 16678169, PMID 21173190, PMID 22409430, PMID 16460752, PMID 24549054, PMID 7772607, PMID 14702039, PMID 17974005